Aminobenzoate degradation in Shewanella sp. (strain W3-18-1)
Subsystem of Path2Models BMID000000140728, a genome-scale metabolic model of Shewanella sp. (strain W3-18-1). It holds 4 reactions and 9 genes.
The model assigns no subsystems; reactions are grouped by the KEGG pathway of their KEGG reaction, so a group may be only a fragment of its pathway. Arrows are two-way because the pipeline did not curate directions.

1. (S)-3-Hydroxybutanoyl-CoA hydro-lyase (MNXR1863_i), EC 4.2.1.-, 4.2.1.116, 4.2.1.17, 4.2.1.55
   H2O + crotonoyl-CoA(4-) <=> (S)-3-hydroxybutanoyl-CoA(4-)  (intracellular)
   Genes: Sputw3181_0013 or Sputw3181_1549 or MetaCyc_GCOY_2386_MONOMER or MetaCyc_GCOY_2798_MONOMER or MetaCyc_GCOY_3516_MONOMER

2. 4-Nitrophenyl phosphate phosphohydrolase (MNXR6332_i), EC 3.1.3.1, 3.1.3.2, 3.1.3.41
   H2O + 4-nitrophenyl phosphate <=> H(+) + 4-nitrophenolate + phosphate  (intracellular)
   Genes: Sputw3181_0759 or Sputw3181_0780

3. Benzoyl phosphate phosphohydrolase (MNXR59251_i), EC 3.6.1.7
   H2O + Benzoyl phosphate <=> 2 H(+) + benzoate + phosphate  (intracellular)
   Genes: Sputw3181_1851

4. Acylamide aminohydrolase (MNXR9831_i), EC 3.5.1.13, 3.5.1.4, 3.5.5.1
   H2O + benzamide <=> NH4(+) + benzoate  (intracellular)
   Genes: Sputw3181_1251